Naphthalene degradation in Listeria monocytogenes La111
Subsystem of Path2Models BMID000000142253, a genome-scale metabolic model of Listeria monocytogenes La111. It holds 2 reactions and 1 gene.
The model assigns no subsystems; reactions are grouped by the KEGG pathway of their KEGG reaction, so a group may be only a fragment of its pathway. Arrows are two-way because the pipeline did not curate directions.

- H(+) + NADH(2-) + 1-naphthaldehyde <=> (1-naphthyl)methanol + NAD(+) in the intracellular. 1-hydroxymethylnaphthalene:NAD+ oxidoreductase (EC 1.1.1.1), encoded by BN418_1925.
- H(+) + NADH(2-) + 2-naphthaldehyde <=> (2-naphthyl)methanol + NAD(+) in the intracellular. (2-naphthyl)methanol:NAD+ oxidoreductase (EC 1.1.1.1, 1.1.1.90), encoded by BN418_1925.